BV (cumbof/muODE): biotin biosynthesis from 8-amino-7-oxononanoate I
Organism: an organism or community that the file does not name
3 reactions and 3 genes.

- S-Adenosyl-L-methionine + 8-Amino-7-oxononanoate <-> 7-8-Diaminononanoate + S-Adenosyl-4-methylthio-2-oxobutanoate in the cytosol. S-Adenosyl-L-methionine:8-amino-7-oxononanoate aminotransferase (EC 2.6.1.62), encoded by CP000139_1_2808.
- CO2 + ATP + 7-8-Diaminononanoate -> 3 H+ + Phosphate + ADP + Dethiobiotin in the cytosol. 7,8-Diaminononanoate:carbon-dioxide cyclo-ligase (EC 6.3.3.3), encoded by CP000139_1_2812.
- 2 S-Adenosyl-L-methionine + Dethiobiotin + 2 Reducedferredoxin + S -> 2 L-Methionine + BIOT + 2 Oxidizedferredoxin + 2 5'-Deoxyadenosine in the cytosol. Dethiobiotin:sulfur sulfurtransferase (EC 2.8.1.6), encoded by CP000139_1_2807.

Genes: CP000139_1_2812, CP000139_1_2808, CP000139_1_2807